One subsystem of EMBL GEMs Citrobacter freundii CFNIH1, a genome-scale metabolic model of Citrobacter freundii CFNIH1: 8 reactions and 8 genes.
The model file names no subsystems; reactions are grouped by the subsystem or pathway that their identifiers have in BiGG, VMH, KEGG or MetaCyc, so a group may be only a fragment of its pathway.

1. 4 hydroxyphenylacetate 3 monooxygenase FADH2, EC 1.14.14.9
   FADH2 + O2 + 4-Hydroxyphenylacetate => FAD + H2O + 3-4-Dihydroxyphenylacetate  (cytosol)
   Genes: WP_038641913.1

2. 3 4 dihydroxyphenylacetate 2 3 dioxygenase, EC 1.13.11.15
   O2 + 3-4-Dihydroxyphenylacetate => H+ + 2-Hydroxy-5-carboxymethylmuconate-Semialdehyde  (cytosol)
   Genes: WP_038641899.1

3. 4 carboxy 2 hydroxymuconate 6 semialdehyde dehydrogenase, EC 1.2.1.60
   H2O + NAD+ + 2-Hydroxy-5-carboxymethylmuconate-Semialdehyde => 2 H+ + NADH + 5-Carboxymethyl-2-hydroxymuconate  (cytosol)

4. 5 carboxymethyl 2 hydroxymuconate delta isomerase, EC 5.3.3.10
   5-Carboxymethyl-2-hydroxymuconate => 5-Carboxy-2-oxohept-3-enedioate  (cytosol)
   Genes: WP_038641902.1

5. 5 carboxy 2 oxohept 3 enedioate decarboxylation
   H+ + 5-Carboxy-2-oxohept-3-enedioate => CO2 + 2-Hydroxyhepta-2-4-dienedioate  (cytosol)
   Genes: WP_038633441.1 or WP_038641240.1

6. 2hh24dd hydratase
   H2O + 2-Hydroxyhepta-2-4-dienedioate => 4-Hydroxy-2-ketopimelate  (cytosol)
   Genes: WP_038641905.1

7. 4h2kpi Lyase, EC 4.1.2.52
   4-Hydroxy-2-ketopimelate => Pyruvate + Succinic semialdehyde  (cytosol)
   Genes: WP_038641908.1

8. 4 hydroxyphenylacetate 3 monooxygenase nadh, EC 1.14.14.9
   H+ + NADH + O2 + 4-Hydroxyphenylacetate => H2O + NAD+ + 3-4-Dihydroxyphenylacetate  (cytosol)
   Genes: WP_038641913.1 or WP_038641915.1

Subsystem: 4 hydroxyphenylacetate catabolism